445971.6 (emmamglass/ProbioticsAndWomensHealth): Glycerolipid metabolism
Organism: Anaerofustis stercorihominis DSM 17244
6 reactions and 5 genes.
The model file names no subsystems; reactions are grouped by the subsystem or pathway that their identifiers have in BiGG, VMH, KEGG or MetaCyc, so a group may be only a fragment of its pathway.
Gene identifiers with a prefix, such as apr:Apre_0330, appear to be sequence matches in KEGG and can belong to other species.

- 1,2-Diacyl-sn-glycerol + ATP ⇌ 1,2-diacyl-sn-glycerol 3-phosphate + ADP + H+ in the cytosol. ATP:1,2-diacylglycerol 3-phosphotransferase (EC 2.7.1.107), encoded by apr:Apre_0330.
- H2O + NAD + D-Glyceraldehyde → Glycerate + NADH + 2 H+ in the cytosol. D-Glyceraldehyde:Nad+ Oxidoreductase (EC 1.2.1.3), encoded by aarg:Aargi30884_10040.
- Glyceride + H2O ⇌ Carboxylic acid + H+ + Glycerol in the cytosol. Monoacylglycerol Acylhydrolase (EC 3.1.1.23, 3.1.1.79), encoded by ddh:Desde_0378.
- Glycerol + ATP ⇌ Glycerol-3-phosphate + ADP + H+ in the cytosol. ATP:glycerol 3-phosphotransferase (EC 2.7.1.30), encoded by cale:FDN13_08175.
- UDP-glucose + 1,2-Diacyl-sn-glycerol ⇌ Glcbeta1->3acyl2Gro + UDP in the cytosol. UDPglucose:1,2-diacylglycerol 3-D-glucosyltransferase (EC 2.4.1.157, 2.4.1.336), encoded by amij:EQM06_06795.
- Glcbeta1->3acyl2Gro + UDP-glucose ⇌ Diglucosyl-diacylglycerol + UDP in the cytosol. Diglucosyl diacylglycerol synthase (EC 2.4.1.-, 2.4.1.315), encoded by amij:EQM06_06795.